A KEGG organism pathway
Organism: Segatella baroniae (Prokaryotes > Bacteria > Bacteroidota > Segatella)
Genes are placed on KEGG's reference pathway by orthology. The organism may not use every step.
Only part of this genome's gene assignments is listed here.

[Reaction sequence 1]
(1) 3-Phospho-D-glycerate => 3-Phosphonooxypyruvate. 3-Phospho-D-glycerate + NAD+ <=> 3-Phosphonooxypyruvate + NADH + H+ (R01513, EC 1.1.1.95). Catalysed by D-3-phosphoglycerate dehydrogenase / 2-oxoglutarate reductase: L6469_02235.
(2) 3-Phosphonooxypyruvate => O-Phospho-L-serine. O-Phospho-L-serine + 2-Oxoglutarate <=> 3-Phosphonooxypyruvate + L-Glutamate (R04173, EC 2.6.1.52). Catalysed by phosphoserine aminotransferase: serC (L6469_02230).
(3) O-Phospho-L-serine => L-Serine. O-Phospho-L-serine + H2O <=> L-Serine + Orthophosphate (R00582, EC 3.1.3.3). Catalysed by phosphoserine phosphatase: serB (L6469_14245).

[Reaction sequence 2]
(1) Oxaloacetate + Acetyl-CoA <=> Citrate. Citrate + CoA <=> Acetyl-CoA + H2O + Oxaloacetate (R00351, EC 2.3.3.1, 2.3.3.5). Catalysed by citrate synthase: L6469_05095.
(2) Citrate => Isocitrate. Citrate <=> cis-Aconitate + H2O (R01325, EC 4.2.1.3). Catalysed by aconitate hydratase: L6469_05100. Then: Isocitrate <=> cis-Aconitate + H2O (R01900, EC 4.2.1.3). Catalysed by aconitate hydratase: L6469_05100. Alternatively: Citrate <=> Isocitrate (R01324, EC 4.2.1.3). Catalysed by aconitate hydratase: L6469_05100.
(3) Isocitrate => 2-Oxoglutarate. Isocitrate + NADP+ <=> Oxalosuccinate + NADPH + H+ (R01899, EC 1.1.1.42). Catalysed by isocitrate dehydrogenase: L6469_10355. Then: Oxalosuccinate <=> 2-Oxoglutarate + CO2 (R00268, EC 1.1.1.42). Catalysed by isocitrate dehydrogenase: L6469_10355. Alternatively: Isocitrate + NADP+ <=> 2-Oxoglutarate + CO2 + NADPH + H+ (R00267, EC 1.1.1.42). Catalysed by isocitrate dehydrogenase: L6469_10355.

[Reaction sequence 3]
(1) Acetyl-CoA <=> Acetyl phosphate. Acetyl-CoA + Orthophosphate <=> CoA + Acetyl phosphate (R00230, EC 2.3.1.8). Catalysed by phosphate acetyltransferase: pta (L6469_08355).
(2) Acetyl phosphate <=> Acetate. ATP + Acetate <=> ADP + Acetyl phosphate (R00315, EC 2.7.2.1). Catalysed by acetate kinase: L6469_08350.

[Reaction sequence 4 (genes listed for only part of it)]
(1) Acetyl-CoA <=> Pyruvate. 2 Reduced ferredoxin + Acetyl-CoA + CO2 + 2 H+ <=> 2 Oxidized ferredoxin + Pyruvate + CoA (R01196, EC 1.2.7.1, 1.2.7.11). Catalysed by 2-oxoglutarate/2-oxoacid ferredoxin oxidoreductase subunit alpha: L6469_13735; 2-oxoglutarate/2-oxoacid ferredoxin oxidoreductase subunit beta: L6469_13740; pyruvate-ferredoxin/flavodoxin oxidoreductase: nifJ (L6469_02090). Alternatively: Pyruvate + CoA + Oxidized flavodoxin <=> Acetyl-CoA + CO2 + Reduced flavodoxin (R10866, EC 1.2.8.1). Catalysed by pyruvate-ferredoxin/flavodoxin oxidoreductase: nifJ.
(2) Pyruvate => Phosphoenolpyruvate. ATP + Pyruvate + Orthophosphate <=> AMP + Phosphoenolpyruvate + Diphosphate (R00206, EC 2.7.9.1). Catalysed by pyruvate, orthophosphate dikinase: ppdK (L6469_01030).
(3) Phosphoenolpyruvate => Oxaloacetate. Reaction R00345.
  Alternative to steps 2-3: Pyruvate => Oxaloacetate. ATP + Pyruvate + HCO3- <=> ADP + Orthophosphate + Oxaloacetate (R00344, EC 6.4.1.1). Catalysed by pyruvate carboxylase subunit B: L6469_05910.
(4) Oxaloacetate <=> (S)-Malate. (S)-Malate + NAD+ <=> Oxaloacetate + NADH + H+ (R00342, EC 1.1.1.37). Catalysed by malate dehydrogenase: L6469_08125.
(5) (S)-Malate <=> Fumarate. (S)-Malate <=> Fumarate + H2O (R01082, EC 4.2.1.2). Catalysed by fumarate hydratase, class I: L6469_07270.
(6) Fumarate <=> Succinate. Quinone + Succinate <=> Hydroquinone + Fumarate (R02164, EC 1.3.5.1). Catalysed by succinate dehydrogenase flavoprotein subunit: L6469_08900; succinate dehydrogenase iron-sulfur subunit: L6469_08895; succinate dehydrogenase cytochrome b subunit: L6469_08905.
(7) Succinate <=> Succinyl-CoA. Reaction R00405.
(8) Succinyl-CoA <=> 2-Oxoglutarate. 2 Reduced ferredoxin + Succinyl-CoA + CO2 + 2 H+ <=> 2 Oxidized ferredoxin + 2-Oxoglutarate + CoA (R01197, EC 1.2.7.11, 1.2.7.3). Catalysed by 2-oxoglutarate/2-oxoacid ferredoxin oxidoreductase subunit alpha: L6469_13735; 2-oxoglutarate/2-oxoacid ferredoxin oxidoreductase subunit beta: L6469_13740; 2-oxoglutarate ferredoxin oxidoreductase subunit delta: L6469_13730; 2-oxoglutarate ferredoxin oxidoreductase subunit gamma: L6469_13745.
(9) 2-Oxoglutarate <=> Isocitrate. Reaction R00267 (L6469_10355), as in step 3 of reaction sequence 2.
(10) Isocitrate => cis-Aconitate. Reaction R01900 (L6469_05100), as in step 2 of reaction sequence 2.
(11) cis-Aconitate => Citrate. Reaction R01325 (L6469_05100), as in step 2 of reaction sequence 2.
(12) Citrate => (3S)-Citryl-CoA. Reaction R01322.
(13) (3S)-Citryl-CoA => Oxaloacetate + Acetyl-CoA. Reaction R00354.

[Reaction sequence 5 (genes listed for only part of it)]
(1) alpha-D-Glucose => alpha-D-Glucose 6-phosphate. Reaction R01786 or R02189 or R09085.
(2) alpha-D-Glucose 6-phosphate <=> D-Fructose 6-phosphate (R13199, EC 5.3.1.9). Catalysed by glucose-6-phosphate isomerase: L6469_06050.
(3) D-Fructose 6-phosphate => D-Fructose 1,6-bisphosphate. ATP + D-Fructose 6-phosphate <=> ADP + D-Fructose 1,6-bisphosphate (R00756, EC 2.7.1.11). Catalysed by 6-phosphofructokinase 1: pfkA (L6469_01475).
(4) D-Fructose 1,6-bisphosphate <=> Glycerone phosphate + D-Glyceraldehyde 3-phosphate (R01068, EC 4.1.2.13). Catalysed by fructose-bisphosphate aldolase, class II: L6469_07855.
(5) Glycerone phosphate <=> D-Glyceraldehyde 3-phosphate. Reaction R01015.
(6) D-Glyceraldehyde 3-phosphate <=> 3-Phospho-D-glyceroyl phosphate. D-Glyceraldehyde 3-phosphate + Orthophosphate + NAD+ <=> 3-Phospho-D-glyceroyl phosphate + NADH + H+ (R01061, EC 1.2.1.12). Catalysed by glyceraldehyde 3-phosphate dehydrogenase (phosphorylating): gap (L6469_00495).
(7) 3-Phospho-D-glyceroyl phosphate <=> 3-Phospho-D-glycerate. Reaction R01512.
(8) 3-Phospho-D-glycerate <=> 2-Phospho-D-glycerate. 2-Phospho-D-glycerate <=> 3-Phospho-D-glycerate (R01518, EC 5.4.2.12). Catalysed by 2,3-bisphosphoglycerate-independent phosphoglycerate mutase: gpmI (L6469_08575); 2,3-bisphosphoglycerate-independent phosphoglycerate mutase: L6469_04925.
(9) 2-Phospho-D-glycerate <=> Phosphoenolpyruvate. 2-Phospho-D-glycerate <=> Phosphoenolpyruvate + H2O (R00658, EC 4.2.1.11). Catalysed by enolase 1/2/3: eno (L6469_11605).
(10) Phosphoenolpyruvate => Pyruvate. ATP + Pyruvate <=> ADP + Phosphoenolpyruvate (R00200, EC 2.7.1.40). Catalysed by pyruvate kinase: pyk (L6469_05030).

[Further reactions]
  D-Erythrose 4-phosphate + Glycerone phosphate => Sedoheptulose 1,7-bisphosphate. Sedoheptulose 1,7-bisphosphate <=> Glycerone phosphate + D-Erythrose 4-phosphate (R01829, EC 4.1.2.13). Catalysed by fructose-bisphosphate aldolase, class II: L6469_07855.
  D-Ribose 5-phosphate <=> D-Ribulose 5-phosphate (R01056, EC 5.3.1.6). Catalysed by ribose 5-phosphate isomerase B: rpiB (L6469_05020).
  D-Xylulose 5-phosphate <=> D-Ribulose 5-phosphate. D-Ribulose 5-phosphate <=> D-Xylulose 5-phosphate (R01529, EC 5.1.3.1). Catalysed by ribulose-phosphate 3-epimerase: rpe (L6469_00560).
  Glycine => L-Serine. 5,10-Methylenetetrahydrofolate + Glycine + H2O <=> Tetrahydrofolate + L-Serine (R00945, EC 2.1.2.1). Catalysed by glycine hydroxymethyltransferase: L6469_01265.
  Hydroxypyruvate => D-Glycerate. D-Glycerate + NAD+ <=> Hydroxypyruvate + NADH + H+ (R01388, EC 1.1.1.29). Catalysed by glycerate dehydrogenase: L6469_01905.
  Acetate => Acetyl-CoA. ATP + Acetate + CoA <=> AMP + Diphosphate + Acetyl-CoA (R00235, EC 6.2.1.1). Catalysed by acetyl-CoA synthetase: L6469_08275.
  5,10-Methylenetetrahydrofolate => 5-Methyltetrahydrofolate. 5-Methyltetrahydrofolate + NAD+ <=> 5,10-Methylenetetrahydrofolate + NADH + H+ (R07168, EC 1.5.1.54). Catalysed by methylenetetrahydrofolate reductase (NADH): metF (L6469_07620).
  2-Dehydro-3-deoxy-6-phospho-D-gluconate <=> D-Glyceraldehyde 3-phosphate + Pyruvate (R05605, EC 4.1.2.14). Catalysed by 2-dehydro-3-deoxyphosphogluconate aldolase / (4S)-4-hydroxy-2-oxoglutarate aldolase: L6469_02915.
  Oxaloacetate => Phosphoenolpyruvate. ATP + Oxaloacetate <=> ADP + Phosphoenolpyruvate + CO2 (R00341, EC 4.1.1.49). Catalysed by phosphoenolpyruvate carboxykinase (ATP): pckA (L6469_09260).
  O-Acetyl-L-serine + Hydrogen sulfide => L-Cysteine. O-Acetyl-L-serine + Hydrogen sulfide <=> L-Cysteine + Acetate (R00897, EC 2.5.1.47). Catalysed by cysteine synthase: cysK (L6469_06555), cysK (L6469_11405).
  (Z)-But-2-ene-1,2,3-tricarboxylate <=> (2S,3R)-3-Hydroxybutane-1,2,3-tricarboxylate. (2S,3R)-3-Hydroxybutane-1,2,3-tricarboxylate <=> (Z)-But-2-ene-1,2,3-tricarboxylate + H2O (R04425, EC 4.2.1.99). Catalysed by aconitate hydratase A / 2-methylisocitrate dehydratase: L6469_05100.
  alpha-D-Glucose 6-phosphate <=> beta-D-Fructose 6-phosphate (R02740, EC 5.3.1.9). Catalysed by glucose-6-phosphate isomerase: L6469_06050.
  L-Serine => Ammonia + Pyruvate. L-Serine <=> Pyruvate + Ammonia (R00220, EC 4.3.1.19). Catalysed by threonine dehydratase: ilvA (L6469_06860).

This pathway is Carbon metabolism - Segatella baroniae.
KEGG pathway sbao01200
Class: Pathway map

Carbon metabolism is the most basic aspect of life. This map presents an overall view of central carbon metabolism, where the number of carbons is shown for each compound denoted by a circle, excluding a cofactor (CoA, CoM, THF, or THMPT) that is replaced by an asterisk. The map contains carbon utilization pathways of glycolysis (map00010), pentose phosphate pathway (map00030), and citrate cycle (map00020), and six known carbon fixation pathways (map00710 and map00720) as well as some pathways of methane metabolism (map00680). The six carbon fixation pathways are: (1) reductive pentose phosphate cycle (Calvin cycle) in plants and cyanobacteria that perform oxygenic photosynthesis, (2) reductive citrate cycle in photosynthetic green sulfur bacteria and some chemolithoautotrophs, (3) 3-hydroxypropionate bi-cycle in photosynthetic green nonsulfur bacteria, two variants of 4-hydroxybutyrate pathways in Crenarchaeota called (4) hydroxypropionate-hydroxybutyrate cycle and (5) dicarboxylate-hydroxybutyrate cycle, and (6) reductive acetyl-CoA pathway in methanogenic bacteria.

[Modules complete in this genome]
  Serine biosynthesis, glycerate-3P => serine (M00020)
  Cysteine biosynthesis, serine => cysteine (M00021)
  Citrate cycle, first carbon oxidation, oxaloacetate => 2-oxoglutarate (M00010)
  Phosphate acetyltransferase-acetate kinase pathway, acetyl-CoA => acetate (M00579)
  Pyruvate oxidation, pyruvate => acetyl-CoA (M00307)
  CAM (Crassulacean acid metabolism), light (M00169)
